A KEGG organism pathway
Organism: Mycobacteroides abscessus ATCC 19977 (Prokaryotes > Bacteria > Actinomycetota > Mycobacteroides)
The steps and any description are KEGG's general ones. This genome's genes are matched to them by orthology.

Reaction sequence 1
1) D-Glyceraldehyde 3-phosphate + Pyruvate <=> 1-Deoxy-D-xylulose 5-phosphate. Pyruvate + D-Glyceraldehyde 3-phosphate <=> 1-Deoxy-D-xylulose 5-phosphate + CO2 (R05636, EC 2.2.1.7). Catalysed by 1-deoxy-D-xylulose-5-phosphate synthase: MAB_2990c.
2) 1-Deoxy-D-xylulose 5-phosphate => 2-C-Methyl-D-erythritol 4-phosphate. 2-C-Methyl-D-erythritol 4-phosphate + NADP+ <=> 1-Deoxy-D-xylulose 5-phosphate + NADPH + H+ (R05688, EC 1.1.1.267). Catalysed by 1-deoxy-D-xylulose-5-phosphate reductoisomerase: MAB_3171c.
3) 2-C-Methyl-D-erythritol 4-phosphate => 4-(Cytidine 5'-diphospho)-2-C-methyl-D-erythritol. 2-C-Methyl-D-erythritol 4-phosphate + CTP <=> 4-(Cytidine 5'-diphospho)-2-C-methyl-D-erythritol + Diphosphate (R05633, EC 2.7.7.60). Catalysed by 2-C-methyl-D-erythritol 4-phosphate cytidylyltransferase: MAB_0569.
4) 4-(Cytidine 5'-diphospho)-2-C-methyl-D-erythritol => 2-Phospho-4-(cytidine 5'-diphospho)-2-C-methyl-D-erythritol. 4-(Cytidine 5'-diphospho)-2-C-methyl-D-erythritol + ATP <=> 2-Phospho-4-(cytidine 5'-diphospho)-2-C-methyl-D-erythritol + ADP (R05634, EC 2.7.1.148). Catalysed by 4-diphosphocytidyl-2-C-methyl-D-erythritol kinase: MAB_1139.
5) 2-Phospho-4-(cytidine 5'-diphospho)-2-C-methyl-D-erythritol => 2-C-Methyl-D-erythritol 2,4-cyclodiphosphate. 2-Phospho-4-(cytidine 5'-diphospho)-2-C-methyl-D-erythritol <=> 2-C-Methyl-D-erythritol 2,4-cyclodiphosphate + CMP (R05637, EC 4.6.1.12). Catalysed by 2-C-methyl-D-erythritol 2,4-cyclodiphosphate synthase: MAB_0570.
6) 2-C-Methyl-D-erythritol 2,4-cyclodiphosphate => 1-Hydroxy-2-methyl-2-butenyl 4-diphosphate. 2-C-Methyl-D-erythritol 2,4-cyclodiphosphate + 2 Reduced ferredoxin <=> 1-Hydroxy-2-methyl-2-butenyl 4-diphosphate + H2O + 2 Oxidized ferredoxin (R08689, EC 1.17.7.1). Catalysed by (E)-4-hydroxy-3-methylbut-2-enyl-diphosphate synthase: MAB_3169c. Alternatively: 1-Hydroxy-2-methyl-2-butenyl 4-diphosphate + H2O + Oxidized flavodoxin <=> 2-C-Methyl-D-erythritol 2,4-cyclodiphosphate + Reduced flavodoxin (R10859, EC 1.17.7.3). Catalysed by (E)-4-hydroxy-3-methylbut-2-enyl-diphosphate synthase: MAB_3169c.
7) 1-Hydroxy-2-methyl-2-butenyl 4-diphosphate => Isopentenyl diphosphate. 1-Hydroxy-2-methyl-2-butenyl 4-diphosphate + 2 Reduced ferredoxin + 2 H+ <=> Isopentenyl diphosphate + 2 Oxidized ferredoxin + H2O (R05884, EC 1.17.7.4). Catalysed by 4-hydroxy-3-methylbut-2-en-1-yl diphosphate reductase: MAB_1257.
8) Isopentenyl diphosphate <=> Dimethylallyl diphosphate (R01123, EC 5.3.3.2). Catalysed by isopentenyl-diphosphate Delta-isomerase: MAB_3242.

Reaction sequence 2
1) Dimethylallyl diphosphate + Isopentenyl diphosphate => Geranyl diphosphate. Dimethylallyl diphosphate + Isopentenyl diphosphate <=> Diphosphate + Geranyl diphosphate (R01658, EC 2.5.1.1). Catalysed by geranylgeranyl diphosphate synthase, type I: MAB_1992c.
2) Geranyl diphosphate + Isopentenyl diphosphate => trans,trans-Farnesyl diphosphate. Geranyl diphosphate + Isopentenyl diphosphate <=> Diphosphate + trans,trans-Farnesyl diphosphate (R02003, EC 2.5.1.10). Catalysed by geranylgeranyl diphosphate synthase, type I: MAB_1992c.
3) trans,trans-Farnesyl diphosphate + Isopentenyl diphosphate => Geranylgeranyl diphosphate. trans,trans-Farnesyl diphosphate + Isopentenyl diphosphate <=> Diphosphate + Geranylgeranyl diphosphate (R02061, EC 2.5.1.29). Catalysed by geranylgeranyl diphosphate synthase, type I: MAB_1992c.

Further reactions
  Acetyl-CoA <=> Acetoacetyl-CoA. 2 Acetyl-CoA <=> CoA + Acetoacetyl-CoA (R00238, EC 2.3.1.9). Catalysed by acetyl-CoA C-acetyltransferase: MAB_1463, MAB_3826c, MAB_4169, MAB_4442c, MAB_0850, MAB_0600, MAB_0612c, MAB_1192c, MAB_2042c.
  trans-Anhydromevalonate 5-phosphate => Isopentenyl phosphate. trans-Anhydromevalonate 5-phosphate <=> Isopentenyl phosphate + CO2 (R12895, EC 4.1.1.126). Catalysed by flavin prenyltransferase: MAB_2766.
  Geranyl diphosphate + Isopentenyl diphosphate => 2-cis,6-trans-Farnesyl diphosphate. Geranyl diphosphate + Isopentenyl diphosphate <=> 2-cis,6-trans-Farnesyl diphosphate + Diphosphate (R08528, EC 2.5.1.68). Catalysed by short-chain Z-isoprenyl diphosphate synthase: MAB_1209.
  2-cis,6-trans-Farnesyl diphosphate => trans,octacis-Decaprenyl diphosphate. 2-cis,6-trans-Farnesyl diphosphate + 7 Isopentenyl diphosphate <=> trans,octacis-Decaprenyl diphosphate + 7 Diphosphate (R09244, EC 2.5.1.86). Catalysed by trans,polycis-decaprenyl diphosphate synthase: MAB_1676.
  1-Hydroxy-2-methyl-2-butenyl 4-diphosphate => Dimethylallyl diphosphate. Dimethylallyl diphosphate + 2 Oxidized ferredoxin + H2O <=> 1-Hydroxy-2-methyl-2-butenyl 4-diphosphate + 2 Reduced ferredoxin + 2 H+ (R08210, EC 1.17.7.4). Catalysed by 4-hydroxy-3-methylbut-2-en-1-yl diphosphate reductase: MAB_1257.

Name of this pathway: Terpenoid backbone biosynthesis - Mycobacteroides abscessus ATCC 19977
KEGG pathway mab00900
Class: Metabolism > Metabolism of terpenoids and polyketides

Modules complete in this genome
  C10-C20 isoprenoid biosynthesis, bacteria (M00364)
  C10-C20 isoprenoid biosynthesis, archaea (M00365)
  C5 isoprenoid biosynthesis, non-mevalonate pathway (M00096)
